Androgen metabolism in Homo sapiens
Subsystem of MCF-7 (SysBioChalmers/EnzymeConstrained_humanModels), a genome-scale metabolic model of Homo sapiens. It holds 10 reactions and 13 genes.

1. (arm) (arm_HMR_1974)
   4-androstene-3,17-dione + H+ + NADPH -> pmet_HMR_1974  (endoplasmic reticulum)
   Genes: HSD17B6 or ENSG00000099251 or HSD17B1 or HSD17B7 or HSD17B12 or AKR1C3 or HSD17B8

2. (arm) (arm_HMR_1977)
   H+ + NADPH + testosterone -> pmet_HMR_1977  (endoplasmic reticulum)
   Genes: SRD5A3 or SRD5A1

3. (arm) (arm_HMR_2015)
   4-androstene-3,17-dione + H+ + NADPH -> pmet_HMR_2015  (endoplasmic reticulum)
   Genes: SRD5A3 or SRD5A1

4. (arm) (arm_HMR_2017)
   5alpha-androstane-3,17-dione + H+ + NADH -> pmet_HMR_2017  (endoplasmic reticulum)
   Genes: AKR1C2 or AKR1C1 or AKR1C3

5. (arm) (arm_HMR_2019)
   5alpha-androstane-3,17-dione + H+ + NADPH -> pmet_HMR_2019  (endoplasmic reticulum)
   Genes: AKR1C2 or AKR1C1 or AKR1C3

6. (reversible) (arm) (arm_HMR_2015_REV)
   5alpha-androstane-3,17-dione + NADP+ -> pmet_HMR_2015_REV  (endoplasmic reticulum)
   Genes: SRD5A3 or SRD5A1

7. (No1) (HMR_1952No1)
   PAPS [cytosol] + pregnenolone [cytosol] + 0.0213675 prot_O00204 [extracellular] -> PAP [cytosol] + pregnenolone sulfate [cytosol]
   Genes: SULT2B1

8. (No1) (HMR_1953No1)
   H2O [cytosol] + pregnenolone sulfate [cytosol] + 4.28669e-05 prot_P08842 [extracellular] -> pregnenolone [cytosol] + sulfate [cytosol]
   Genes: STS

9. (No1) (HMR_1962No1)
   17alpha-hydroxypregnenolone [cytosol] + PAPS [cytosol] + 0.0213675 prot_O00204 [extracellular] -> 17alpha-hydroxypregnenolone sulfate [cytosol] + PAP [cytosol]
   Genes: SULT2B1

10. (No1) (HMR_1963No1)
   17alpha-hydroxypregnenolone sulfate [cytosol] + H2O [cytosol] + 4.28669e-05 prot_P08842 [extracellular] -> 17alpha-hydroxypregnenolone [cytosol] + sulfate [cytosol]
   Genes: STS

Genes: SULT2B1, STS, HSD17B6, ENSG00000099251, HSD17B1, HSD17B7, HSD17B12, AKR1C3, HSD17B8, SRD5A3, SRD5A1, AKR1C2, AKR1C1